# Riboflavin metabolism - Psychrobacter sp. G
KEGG pathway pso00740
Organism: Psychrobacter sp. G (Prokaryotes > Bacteria > other Gammaproteobacteria > Psychrobacter)
Derived from the reference map by orthology, which does not show that the pathway is active here.
Class: Metabolism > Metabolism of cofactors and vitamins

Riboflavin biosynthesis, plants and bacteria, GTP => riboflavin/FMN/FAD (module M00125, partly present):
1) GTP => 2,5-Diamino-6-(5-phospho-D-ribosylamino)pyrimidin-4(3H)-one. GTP + 4 H2O <=> Formate + 2,5-Diamino-6-(5-phospho-D-ribosylamino)pyrimidin-4(3H)-one + 2 Orthophosphate (R00425, EC 3.5.4.25). Catalysed by GTP cyclohydrolase II: PSYCG_01445; 3,4-dihydroxy 2-butanone 4-phosphate synthase / GTP cyclohydrolase II: PSYCG_00715.
2) 2,5-Diamino-6-(5-phospho-D-ribosylamino)pyrimidin-4(3H)-one => 5-Amino-6-(5'-phosphoribosylamino)uracil. 2,5-Diamino-6-(5-phospho-D-ribosylamino)pyrimidin-4(3H)-one + H2O <=> 5-Amino-6-(5'-phosphoribosylamino)uracil + Ammonia (R03459, EC 3.5.4.26). Catalysed by diaminohydroxyphosphoribosylaminopyrimidine deaminase / 5-amino-6-(5-phosphoribosylamino)uracil reductase: PSYCG_13370.
3) 5-Amino-6-(5'-phosphoribosylamino)uracil => 5-Amino-6-(5'-phospho-D-ribitylamino)uracil. 5-Amino-6-(5'-phospho-D-ribitylamino)uracil + NADP+ <=> 5-Amino-6-(5'-phosphoribosylamino)uracil + NADPH + H+ (R03458, EC 1.1.1.193). Catalysed by diaminohydroxyphosphoribosylaminopyrimidine deaminase / 5-amino-6-(5-phosphoribosylamino)uracil reductase: PSYCG_13370.
4) 5-Amino-6-(5'-phospho-D-ribitylamino)uracil => 5-Amino-6-(1-D-ribitylamino)uracil. Reaction R07280. No gene is listed for this step.
5) New starting compound: D-Ribulose 5-phosphate => L-3,4-Dihydroxybutan-2-one 4-phosphate. D-Ribulose 5-phosphate <=> L-3,4-Dihydroxybutan-2-one 4-phosphate + Formate (R07281, EC 4.1.99.12). Catalysed by 3,4-dihydroxy 2-butanone 4-phosphate synthase / GTP cyclohydrolase II: PSYCG_00715.
6) 5-Amino-6-(1-D-ribitylamino)uracil + L-3,4-Dihydroxybutan-2-one 4-phosphate => 6,7-Dimethyl-8-(D-ribityl)lumazine. 5-Amino-6-(1-D-ribitylamino)uracil + L-3,4-Dihydroxybutan-2-one 4-phosphate <=> 6,7-Dimethyl-8-(D-ribityl)lumazine + 2 H2O + Orthophosphate (R04457, EC 2.5.1.78). Catalysed by 6,7-dimethyl-8-ribityllumazine synthase: ribH (PSYCG_12870).
7) 6,7-Dimethyl-8-(D-ribityl)lumazine => Riboflavin. 2 6,7-Dimethyl-8-(D-ribityl)lumazine <=> Riboflavin + 5-Amino-6-(1-D-ribitylamino)uracil (R00066, EC 2.5.1.9). Catalysed by riboflavin synthase: PSYCG_13365.
8) Riboflavin => FMN. ATP + Riboflavin <=> ADP + FMN (R00549, EC 2.7.1.26). Catalysed by riboflavin kinase / FMN adenylyltransferase: PSYCG_11070.
9) FMN => FAD. ATP + FMN <=> Diphosphate + FAD (R00161, EC 2.7.7.2). Catalysed by riboflavin kinase / FMN adenylyltransferase: PSYCG_11070.
